Cardiolipin Biosynthesis CL(15:1(9Z)/16:1(9Z)/16:1(9Z)/23:1(11Z)) (SMP0011510, PW012368)

Organism: Saccharomyces cerevisiae
Category: Metabolite Pathway / Metabolic

Description
The biosynthesis of cardiolipin (CL) begins in the endoplasmic reticulum. Glycerone phosphate interacts with an NADPH resulting in the release of NADP and glycerol 3-phosphate. Glycerol 3-phosphate reacts with glycerol-3-phosphate O-acyltransferase resulting in the release of 1-acyl-sn-glycerol 3-phosphate (lysophosphatidic acid or LysoPA). The resulting compound reacts with an acyl-CoA via lysophosphatidate acyltransferase, resulting in the release of a phosphatidic acid (PA or 1,2-diacyl-sn-glycerol 3-phosphate). Phosphatidic acid is transported to the mitochondrial outer membrane. Once in, it gets transported into the mitochondrial inner membrane. The phosphatidic acid reacts with cytidine triphosphate through a phosphatidate cytidyltransferase resulting in the release of a CDP-diacylglycerol (CDP-DG). The resulting compound reacts with a glycerol 3-phosphate through a CDP-diacylglycerol-glycerol-3-phosphate 3-phosphatidyltransferase resulting in the release of cytidine monophosphate and phosphatidylglycerophosphate (PGP). PGP reacts with phosphatidylglycerophosphatase GEP4 resulting in the release of phosphatidylglycerol (PG). PG reacts with a CDP-DG through a cardiolipin synthase resulting in the release of CL and cytidine monophosphate. Cardiolipin remodelling begins with the removal of an acyl chain to form 1-monolysocardiolipin (1-MLCL) via the lipase Cld1p. This is followed by the enzyme Taz1p transferring an acyl chain from a phospholipid (e.g. phosphatidylcholine) to reform cardiolipin.

Steps
1. Hydrogen Ion + Glycerone phosphate + NADPH => NADP + Glycerol 3-phosphate
2. (2E)-Hexadecenoyl-CoA + Glycerol 3-phosphate => Coenzyme A + 1-palmitoylglycerol 3-phosphate; enzyme: Glycerol-3-phosphate O-acyltransferase (GPT2, SCT1)
3. Palmityl-CoA + 1-palmitoylglycerol 3-phosphate => Coenzyme A + PA(15:1(9Z)/16:1(9Z)); enzyme: oleoyl-CoA: lysophosphatidate acyltransferase (LOA1, ALE1, TGL4, SLC1, TGL5)
4. Transport: PA(15:1(9Z)/16:1(9Z)) [Mitochondrial Outer Membrane] => PA(15:1(9Z)/16:1(9Z)) [Inner Membrane]; transporter: Ups1/Mdm35p heterodimer (UPS1, MDM35)
5. Transport: PA(15:1(9Z)/16:1(9Z)) [Endoplasmic Reticulum] => PA(15:1(9Z)/16:1(9Z)) [Mitochondrial Outer Membrane]; transporter: ERMES COMPLEX (MMM1, MDM12, MDM10, MDM34)
6. Cytidine triphosphate + Hydrogen Ion + PA(15:1(9Z)/16:1(9Z)) => Pyrophosphate + CDP-DG(15:1(9Z)/16:1(9Z)); enzyme: Phosphatidate cytidylyltransferase (CDS1, TAM41); EC 2.7.7.41
7. CDP-DG(15:1(9Z)/16:1(9Z)) + Glycerol 3-phosphate => Cytidine monophosphate + PGP(15:1(9Z)/16:1(9Z)) + Hydrogen Ion; enzyme: CDP-diacylglycerol--glycerol-3-phosphate 3-phosphatidyltransferase (PGS1); EC 2.7.8.5
8. Water + PGP(15:1(9Z)/16:1(9Z)) => PG(15:1(9Z)/16:1(9Z)) + Phosphate; enzyme: Phosphatidylglycerophosphatase GEP4, mitochondrial (GEP4); EC 3.1.3.27
9. CDP-DG(16:1(9Z)/23:1(11Z)) + PG(15:1(9Z)/16:1(9Z)) => Cytidine monophosphate + Hydrogen Ion + CL(15:1(9Z)/16:1(9Z)/16:1(9Z)/23:1(11Z)); enzyme: Cardiolipin synthase (CMP-forming) (CRD1); EC 2.7.8.41
10. CL(15:1(9Z)/16:1(9Z)/16:1(9Z)/23:1(11Z)) => CL(15:1(9Z)/16:1(9Z)/16:1(9Z)/23:1(11Z)) (the change is not specified)
11. CL(15:1(9Z)/16:1(9Z)/16:1(9Z)/23:1(11Z)) => 1-MLCL(0:0/16:0/16:0/16:0); enzyme: lipase Cldp1 (CENPK1137D_3078)
12. 1-MLCL(0:0/16:0/16:0/16:0) => 2-MLCL(16:0/16:0/16:0/0:0)
13. 2-MLCL(16:0/16:0/16:0/0:0) => 2-MLCL(16:0/16:0/16:0/0:0) (the change is not specified)
14. 2-MLCL(16:0/16:0/16:0/0:0) => CL(15:1(9Z)/16:1(9Z)/16:1(9Z)/23:1(11Z)); enzyme: transacylase Taz1p (CENPK1137D_1833)

Proteins
Glycerol-3-phosphate O-acyltransferase 2 (GPT2, P36148); Glycerol-3-phosphate O-acyltransferase 1 (SCT1, P32784); acyl-CoA:lyso-phospholipid acyltransferase (ALE1, Q08548); Probable 1-acyl-sn-glycerol-3-phosphate acyltransferase (SLC1, P33333); Lipase 4 (TGL4, P36165); Lysophosphatidic acid:oleoyl-CoA acyltransferase 1 (LOA1, Q06508); Lipase 5 (TGL5, Q12043); CDP-diacylglycerol--glycerol-3-phosphate 3-phosphatidyltransferase (PGS1, P25578); Phosphatidate cytidylyltransferase, mitochondrial (TAM41, P53230); Phosphatidylglycerophosphatase GEP4, mitochondrial (GEP4, P38812); Protein UPS1, mitochondrial (UPS1, Q05776); Mitochondrial distribution and morphology protein 34 (MDM34, P53083); Phosphatidate cytidylyltransferase (CDS1, P38221); Mitochondrial distribution and morphology protein 35 (MDM35, O60200); Maintenance of mitochondrial morphology protein 1 (MMM1, P41800); Mitochondrial distribution and morphology protein 10 (MDM10, P18409); Mitochondrial distribution and morphology protein 12 (MDM12, Q92328); Cardiolipin synthase (CMP-forming) (CRD1, Q07560); lipase Cldp1 (CENPK1137D_3078, N1P9W4); transacylase Taz1p (CENPK1137D_1833, N1NWI7)

Metabolites
(2E)-Hexadecenoyl-CoA; 1-MLCL(0:0/16:0/16:0/16:0); 1-palmitoylglycerol 3-phosphate; 2-MLCL(16:0/16:0/16:0/0:0); CDP-DG(15:1(9Z)/16:1(9Z)); CDP-DG(16:1(9Z)/23:1(11Z)); CL(15:1(9Z)/16:1(9Z)/16:1(9Z)/23:1(11Z)); Coenzyme A; Cytidine monophosphate; Cytidine triphosphate; Glycerol 3-phosphate; Glycerone phosphate; Hydrogen Ion; NADP; NADPH; PA(15:1(9Z)/16:1(9Z)); PG(15:1(9Z)/16:1(9Z)); PGP(15:1(9Z)/16:1(9Z)); Palmityl-CoA; Phosphate; Pyrophosphate; Water

References
PMID 8196651, PMID 7961476, PMID 15210723, PMID 7476212, PMID 8789261, PMID 9169874, PMID 11544256, PMID 8196765, PMID 24374639, PMID 7608137, PMID 1332308, PMID 8972579, PMID 8203164